Cardiolipin Biosynthesis CL(22:5(7Z,10Z,13Z,16Z,19Z)/20:2(11Z,14Z)/18:1(9Z)/16:1(9Z)) (SMP0713768)

Organism: Rattus norvegicus
Category: Metabolite Pathway / Metabolic

Description:
Cardiolipin (CL) is an important component of the inner mitochondrial membrane where it constitutes about 20% of the total lipid composition. It is essential for the optimal function of numerous enzymes that are involved in mitochondrial energy metabolism (Wikipedia). Cardiolipin biosynthesis occurs mainly in the mitochondria, but there also exists an alternative synthesis route for CDP-diacylglycerol that takes place in the endoplasmic reticulum. This second route may supplement this pathway. All membrane-localized enzymes are coloured dark green in the image. First, dihydroxyacetone phosphate (or glycerone phosphate) from glycolysis is used by the cytosolic enzyme glycerol-3-phosphate dehydrogenase [NAD(+)] to synthesize sn-glycerol 3-phosphate. Second, the mitochondrial outer membrane enzyme glycerol-3-phosphate acyltransferase esterifies an acyl-group to the sn-1 position of sn-glycerol 3-phosphate to form 1-acyl-sn-glycerol 3-phosphate (lysophosphatidic acid or LPA). Third, the enzyme 1-acyl-sn-glycerol-3-phosphate acyltransferase converts LPA into phosphatidic acid (PA or 1,2-diacyl-sn-glycerol 3-phosphate) by esterifying an acyl-group to the sn-2 position of the glycerol backbone. PA is then transferred to the inner mitochondrial membrane to continue cardiolipin synthesis. Fourth, magnesium-dependent phosphatidate cytidylyltransferase catalyzes the conversion of PA into CDP-diacylglycerol. Fifth, CDP-diacylglycerol--glycerol-3-phosphate 3-phosphatidyltransferase synthesizes phosphatidylglycerophosphate (PGP). Sixth, phosphatidylglycerophosphatase and protein-tyrosine phosphatase dephosphorylates PGP to form phosphatidylglycerol (PG). Last, cardiolipin synthase catalyzes the synthesis of cardiolipin by transferring a phosphatidyl group from a second CDP-diacylglycerol to PG. It requires a divalent metal cation cofactor.

References:
PMID 15057822, PMID 22673903, PMID 15489334, PMID 15632090